One subsystem of SRR9206067.asm1 (Gibbons-Lab/2021_microbiome_course_data), a genome-scale metabolic model of an organism or community that the file does not name: 5 reactions and 8 genes.
The model file names no subsystems; reactions are grouped by the subsystem or pathway that their identifiers have in BiGG, VMH, KEGG or MetaCyc, so a group may be only a fragment of its pathway.

- Crotonoyl-CoA + H+ + NADH -> Butanoyl-CoA + NAD+ in the cytosol. Acyl-CoA dehydrogenase (butanoyl-CoA) (EC 1.3.1.44, 1.3.1.9, 1.3.99.2), encoded by k141_33_28.
- H+ + Trans-Hex-2-enoyl-CoA + NADH <-> Hexanoyl-CoA (n-C6:0CoA) + NAD+ in the cytosol. Acyl-CoA dehydrogenase (hexanoyl-CoA) (EC 1.3.1.44), encoded by k141_33_28.
- NAD+ + Octanoyl-CoA (n-C8:0CoA) <-> H+ + NADH + Trans-Oct-2-enoyl-CoA in the cytosol. Acyl-CoA dehydrogenase (octanoyl-CoA) (EC 1.3.99.3), encoded by k141_33_28.
- ATP + CoA + Tetradecanoate (n-C14:0) -> AMP + Diphosphate + Tetradecanoyl-CoA (n-C14:0CoA) in the cytosol. Fatty acid  CoA ligase  tetradecanoate, encoded by k141_15_114 or k141_19_54 or k141_20_46 or k141_34_16 or k141_37_274 or k141_54_370 or k141_57_70.
- NAD+ + Tetradecanoyl-CoA (n-C14:0CoA) <-> H+ + NADH + Trans-Tetradec-2-enoyl-CoA in the cytosol. Acyl-CoA dehydrogenase (tetradecanoyl-CoA) (EC 1.3.99.3), encoded by k141_33_28.

Genes: k141_33_28, k141_15_114, k141_19_54, k141_20_46, k141_34_16, k141_37_274, k141_54_370, k141_57_70

Subsystem: Fatty Acid Degradation